Pathway: Selenocompound metabolism - Thalassospira sp. A40-3
KEGG pathway thai00450
Organism: Thalassospira sp. A40-3 (Prokaryotes > Bacteria > Alphaproteobacteria > Thalassospira)
The steps and any description are KEGG's general ones. This genome's genes are matched to them by orthology.
Only part of this genome's gene assignments is listed here.
Class: Metabolism > Metabolism of other amino acids

Reactions
- Selenate => Adenylyl selenate. ATP + Selenate <=> Diphosphate + Adenylyl selenate (R04929, EC 2.7.7.4). Catalysed by bifunctional enzyme CysN/CysC: cysN (IT893_05610); sulfate adenylyltransferase subunit 2: cysD (IT893_05615).
- L-Selenocysteine => L-Selenocystathionine. O-Phosphorylhomoserine + L-Selenocysteine <=> L-Selenocystathionine + Orthophosphate (R04944, EC 2.5.1.48). Catalysed by cystathionine gamma-synthase: IT893_10235.
- L-Selenocystathionine => Selenohomocysteine. L-Selenocystathionine + H2O <=> Selenohomocysteine + Ammonia + Pyruvate (R04941, EC 4.4.1.13). Catalysed by cysteine-S-conjugate beta-lyase: metC (IT893_10110).
- Selenohomocysteine => L-Selenomethionine. Selenohomocysteine + 5-Methyltetrahydropteroyltri-L-glutamate <=> L-Selenomethionine + Tetrahydropteroyltri-L-glutamate (R09365, EC 2.1.1.13). Catalysed by 5-methyltetrahydrofolate--homocysteine methyltransferase: metH (IT893_14680).
- L-Selenomethionine => Methaneselenol. L-Selenomethionine + H2O <=> Methaneselenol + Ammonia + 2-Oxobutanoate (R04770, EC 4.4.1.11). Catalysed by methionine-gamma-lyase: IT893_17430.
- L-Selenomethionine => Selenomethionyl-tRNA(Met). ATP + L-Selenomethionine + tRNA(Met) <=> AMP + Diphosphate + Selenomethionyl-tRNA(Met) (R04773, EC 6.1.1.10). Catalysed by methionyl-tRNA synthetase: IT893_08805.
- L-Selenocysteine => L-Selenocystathionine. O-Succinyl-L-homoserine + L-Selenocysteine <=> L-Selenocystathionine + Succinate (R04946, EC 2.5.1.48). Catalysed by cystathionine gamma-synthase: IT893_10235.
- Selenite => Hydrogen selenide. Hydrogen selenide + 3 NADP+ + 3 H2O <=> Selenite + 3 NADPH + 5 H+ (R03596, EC 1.8.1.9). Catalysed by thioredoxin reductase (NADPH): trxB (IT893_15335), IT893_18195.
- Methylselenic acid => Methaneselenol. 2 NADPH + 2 H+ + Methylselenic acid <=> 2 NADP+ + 2 H2O + Methaneselenol (R09372, EC 1.8.1.9). Catalysed by thioredoxin reductase (NADPH): trxB, IT893_18195.
